Nucleotide salvage pathway in Escherichia coli CUMT8
Subsystem of AGORA2 Escherichia coli CUMT8, a genome-scale metabolic model of Escherichia coli CUMT8, version 2.01. It holds 4 reactions and 6 genes.

reaction | equation | compartment | EC | gene rule | PMID
ADPT: Adenine Phosphoribosyltransferase | Adenine + 5-Phospho-alpha-D-ribose 1-diphosphate → AMP + Diphosphate | cytosol | 2.4.2.7, 2.4.2.8 | WP_000127356.1 or ECMT8_RS16545 | -
GUAPRT: Guanine Phosphoribosyltransferase | Guanine + 5-Phospho-alpha-D-ribose 1-diphosphate → GMP + Diphosphate | cytosol | 2.4.2.22, 2.4.2.7, 2.4.2.8 | ECMT8_RS04365 or ECMT8_RS15465 | -
HXPRT: Hypoxanthine Phosphoribosyltransferase (Hypoxanthine) | Hypoxanthine + 5-Phospho-alpha-D-ribose 1-diphosphate → IMP + Diphosphate | cytosol | 2.4.2.8 | ECMT8_RS04365 | -
UPPRT: uracil phosphoribosyltransferase | 5-Phospho-alpha-D-ribose 1-diphosphate + uracil → Diphosphate + UMP | cytosol | 2.4.2.9 | (WP_001295473.1 or ECMT8_RS07290) and unknown gene | -

Genes: WP_000127356.1, ECMT8_RS16545, ECMT8_RS04365, ECMT8_RS15465, WP_001295473.1, ECMT8_RS07290